One subsystem of SRR9206042.asm1 (Gibbons-Lab/2021_microbiome_course_data), a genome-scale metabolic model of an organism or community that the file does not name: 91 reactions and 77 genes.
The model file names no subsystems; reactions are grouped by the subsystem or pathway that their identifiers have in BiGG, VMH, KEGG or MetaCyc, so a group may be only a fragment of its pathway.

reaction | equation | compartment | EC | gene rule | PMID
4-amino-4-deoxychorismate synthase | Chorismate + L-Glutamine => 4-amino-4-deoxychorismate + L-Glutamate | cytosol | 2.6.1.85 | - | -
4-aminobenzoate synthase | 4-amino-4-deoxychorismate => 4-Aminobenzoate + H+ + Pyruvate | cytosol | 4.1.3.38 | k141_32_88 or k141_33_31 | -
Dihydropteroate synthase | 4-Aminobenzoate + 6-hydroxymethyl-dihydropterin pyrophosphate => Dihydropteroate + Diphosphate | cytosol | 2.5.1.15 | k141_42_204 | -
Dihydrofolate synthase | ATP + Dihydropteroate + L-Glutamate => ADP + 7,8-Dihydrofolate + H+ + Phosphate | cytosol | 6.3.2.12, 6.3.2.17 | k141_44_47 | -
Dihydrofolate reductase | 7,8-Dihydrofolate + H+ + NADPH <=> NADP+ + 5,6,7,8-Tetrahydrofolate | cytosol | 1.5.1.3 | k141_37_57 or k141_42_204 or k141_8_89 or k141_8_90 | -
1-deoxy-D-xylulose 5-phosphate synthase | Glyceraldehyde 3-phosphate + H+ + Pyruvate => CO2 + 1-deoxy-D-xylulose 5-phosphate | cytosol | 2.2.1.7 | k141_44_159 | -
1-deoxy-D-xylulose reductoisomerase | 1-deoxy-D-xylulose 5-phosphate + H+ + NADPH => 2-C-methyl-D-erythritol 4-phosphate + NADP+ | cytosol | 1.1.1.267 | k141_42_190 | -
2-C-methyl-D-erythritol 4-phosphate cytidylyltransferase | 2-C-methyl-D-erythritol 4-phosphate + CTP + H+ => 4-(cytidine 5'-diphospho)-2-C-methyl-D-erythritol + Diphosphate | cytosol | 2.7.7.60 | k141_46_20 | -
4-(cytidine 5'-diphospho)-2-C-methyl-D-erythritol kinase | 4-(cytidine 5'-diphospho)-2-C-methyl-D-erythritol + ATP => 2-phospho-4-(cytidine 5'-diphospho)-2-C-methyl-D-erythritol + ADP + H+ | cytosol | 2.7.1.148 | k141_46_37 | -
2-C-methyl-D-erythritol 2,4-cyclodiphosphate synthase | 2-phospho-4-(cytidine 5'-diphospho)-2-C-methyl-D-erythritol => 2-C-methyl-D-erythritol 2,4-cyclodiphosphate + CMP | cytosol | 4.6.1.12 | k141_57_233 | -
2C-methyl-D-erythritol 2,4 cyclodiphosphate dehydratase | 2-C-methyl-D-erythritol 2,4-cyclodiphosphate + NADH => 1-hydroxy-2-methyl-2-(E)-butenyl 4-diphosphate + H2O + NAD+ | cytosol | - | k141_44_126 | -
1-hydroxy-2-methyl-2-(E)-butenyl 4-diphosphate reductase (dmpp) | 1-hydroxy-2-methyl-2-(E)-butenyl 4-diphosphate + H+ + NADH => Dimethylallyl diphosphate + H2O + NAD+ | cytosol | 1.17.1.2 | k141_44_345 or k141_44_42 | -
Dimethylallyltranstransferase | Dimethylallyl diphosphate + Isopentenyl diphosphate => Geranyl diphosphate + Diphosphate | cytosol | 2.5.1.1 | k141_44_117 or k141_64_159 | -
Geranyltranstransferase | Geranyl diphosphate + Isopentenyl diphosphate => Farnesyl diphosphate + Diphosphate | cytosol | 2.5.1.10 | k141_44_117 or k141_55_46 or k141_64_159 | -
Octaprenyl pyrophosphate synthase | Farnesyl diphosphate + 5 Isopentenyl diphosphate => All-trans-Octaprenyl diphosphate + 5 Diphosphate | cytosol | 2.5.1.90 | k141_64_159 | -
1,4-dihydroxy-2-naphthoate octaprenyltransferase | 1,4-Dihydroxy-2-naphthoate + H+ + All-trans-Octaprenyl diphosphate => 2-Demethylmenaquinol 8 + CO2 + Diphosphate | cytosol | 2.5.1.74 | k141_57_71 and k141_64_169 | -
Hydroxybenzoate octaprenyltransferase | 4-Hydroxybenzoate + All-trans-Octaprenyl diphosphate => 3-Octaprenyl-4-hydroxybenzoate + Diphosphate | cytosol | 2.5.1.39 | k141_57_71 | -
Octaprenyl-hydroxybenzoate decarboxylase | 3-Octaprenyl-4-hydroxybenzoate + H+ => 2-Octaprenylphenol + CO2 | cytosol | 4.1.1.98 | k141_56_23 or k141_64_169 | -
2-Octaprenylphenol hydroxylase | 2-Octaprenylphenol + 0.5 O2 => 2-Octaprenyl-6-hydroxyphenol | cytosol | - | - | -
Undecaprenyl diphosphate synthase | Farnesyl diphosphate + 8 Isopentenyl diphosphate + H+ => 8 Diphosphate + Undecaprenyl diphosphate | cytosol | 2.5.1.31 | k141_55_46 or (k141_55_46 and k141_64_159) | -
1-hydroxy-2-methyl-2-(E)-butenyl 4-diphosphate reductase (ipdp) | 1-hydroxy-2-methyl-2-(E)-butenyl 4-diphosphate + H+ + NADH => H2O + Isopentenyl diphosphate + NAD+ | cytosol | 1.17.1.2 | k141_44_345 or k141_44_42 | -
Pyridoxine 5'-phosphate synthase | 1-deoxy-D-xylulose 5-phosphate + NAD+ + O-Phospho-4-hydroxy-L-threonine => CO2 + 2 H2O + H+ + NADH + Pyridoxine 5'-phosphate + Phosphate | cytosol | - | k141_44_332 or k141_55_44 | -
Pyridoxine 5'-phosphate oxidase (anaerboic | NAD+ + Pyridoxine 5'-phosphate => H+ + NADH + Pyridoxal 5'-phosphate | cytosol | - | - | -
D-alanine transaminase | D-Alanine + Pyridoxal 5'-phosphate => Pyridoxamine 5'-phosphate + Pyruvate | cytosol | - | k141_37_58 | -
Alanine transaminase | L-Alanine + Pyridoxal 5'-phosphate => Pyridoxamine 5'-phosphate + Pyruvate | cytosol | - | k141_37_58 | -
Pyridoxal 5-phosphate synthase | Glyceraldehyde 3-phosphate + L-Glutamine + D-Ribulose 5-phosphate <=> L-Glutamate + 3 H2O + H+ + Phosphate + Pyridoxal 5'-phosphate | cytosol | 4.3.3.6 | - | -
Glutamyl-tRNA synthetase | ATP + L-Glutamate + TRNA (Glu) => AMP + L-Glutamyl-tRNA(Glu) + Diphosphate | cytosol | 6.1.1.17, 6.1.1.24 | k141_39_19 or k141_46_140 | -
Glutamyl-tRNA reductase | L-Glutamyl-tRNA(Glu) + H+ + NADPH => L-Glutamate 1-semialdehyde + NADP+ + TRNA (Glu) | cytosol | 1.2.1.70 | - | -
GSEALD | L-Glutamate 1-semialdehyde + H2O + NADP+ => L-Glutamate + 2 H+ + NADPH | cytosol | - | - | -
O-Phospho-4-hydroxy-L-threonine:2-oxoglutarate aminotransferase | L-Glutamate + 2-Oxo-3-hydroxy-4-phosphobutanoate <=> 2-Oxoglutarate + O-Phospho-4-hydroxy-L-threonine | cytosol | 2.6.1.52 | k141_57_159 | -
2-succinyl-5-enolpyruvyl-6-hydroxy-3-cyclohexene-1-carboxylate synthase | 2-Oxoglutarate + H+ + Isochorismate => 2-succinyl-5-enolpyruvyl-6-hydroxy-3-cyclohexene-1-carboxylate + CO2 | cytosol | 2.2.1.9 | - | -
2-succinyl-6-hydroxy-2,4-cyclohexadiene 1-carboxylate synthase | 2-succinyl-5-enolpyruvyl-6-hydroxy-3-cyclohexene-1-carboxylate => 2-Succinyl-6-hydroxy-2,4-cyclohexadiene-1-carboxylate + Pyruvate | cytosol | 4.2.99.20 | k141_55_55 | -
O-succinylbenzoate-CoA synthase | 2-Succinyl-6-hydroxy-2,4-cyclohexadiene-1-carboxylate => H2O + O-Succinylbenzoate | cytosol | 4.2.1.113 | - | -
O-succinylbenzoate-CoA ligase | ATP + CoA + O-Succinylbenzoate => AMP + Diphosphate + O-Succinylbenzoyl-CoA | cytosol | 6.2.1.26 | k141_57_73 | -
Naphthoate synthase | O-Succinylbenzoyl-CoA => CoA + 1,4-Dihydroxy-2-naphthoate | cytosol | 4.1.3.36 | - | -
4-Hydroxy-L-threonine synthase | H2O + O-Phospho-4-hydroxy-L-threonine => 4-Hydroxy-L-threonine + Phosphate | cytosol | 4.2.3.1 | k141_0_30 | -
Thiazole phosphate synthesis | ATP + L-Cysteine + 1-deoxy-D-xylulose 5-phosphate + L-Tyrosine => 4-Hydroxy-benzyl alcohol + 4-Methyl-5-(2-phosphoethyl)-thiazole + L-Alanine + AMP + CO2 + H2O + H+ + Diphosphate | cytosol | - | - | -
Thiamine-phosphate diphosphorylase | 2-Methyl-4-amino-5-hydroxymethylpyrimidine diphosphate + 4-Methyl-5-(2-phosphoethyl)-thiazole + H+ => Diphosphate + Thiamin monophosphate | cytosol | 2.5.1.3 | - | -
Thiamine-phosphate kinase | ATP + Thiamin monophosphate => ADP + Thiamine diphosphate | cytosol | 2.7.4.16 | k141_12_55 or k141_29_9 or k141_44_352 | -
Thiamin pyrophosphatase | H2O + Thiamine diphosphate => H+ + Phosphate + Thiamin monophosphate | cytosol | 3.6.1.-, 3.6.1.15 | k141_32_103 | -
S-adenosylmethione:2-demethylmenaquinone methyltransferase | 2-Demethylmenaquinone 8 + S-Adenosyl-L-methionine => S-Adenosyl-L-homocysteine + H+ + Menaquinone 8 | cytosol | - | k141_64_266 | -
L-aspartate oxidase | L-Aspartate + Menaquinone 8 => H+ + Iminoaspartate + Menaquinol 8 | cytosol | - | k141_44_375 | -
Quinolinate synthase | Dihydroxyacetone phosphate + Iminoaspartate => 2 H2O + Phosphate + Quinolinate | cytosol | 2.5.1.72 | k141_32_91 | -
Nicotinate-nucleotide diphosphorylase (carboxylating) | 2 H+ + 5-Phospho-alpha-D-ribose 1-diphosphate + Quinolinate => CO2 + Nicotinate D-ribonucleotide + Diphosphate | cytosol | 2.4.2.19 | k141_18_26 | -
Aspartate 1-decarboxylase | L-Aspartate + H+ => Beta-Alanine + CO2 | cytosol | 4.1.1.11, 4.1.1.15 | k141_42_114 or k141_46_12 | -
Pantothenate synthase | Beta-Alanine + ATP + (R)-Pantoate => AMP + H+ + (R)-Pantothenate + Diphosphate | cytosol | 6.3.2.1 | k141_46_13 | -
Pantothenate kinase | ATP + (R)-Pantothenate => D-4'-Phosphopantothenate + ADP + H+ | cytosol | 2.7.1.33 | k141_56_10 | -
Phosphopantothenate-cysteine ligase | D-4'-Phosphopantothenate + CTP + L-Cysteine => N-((R)-4-Phosphopantothenoyl)-L-cysteine + CMP + H+ + Diphosphate | cytosol | 6.3.2.5 | k141_44_393 | -
Phosphopantothenoylcysteine decarboxylase | N-((R)-4-Phosphopantothenoyl)-L-cysteine + H+ => CO2 + Pantetheine 4'-phosphate | cytosol | 4.1.1.36 | k141_44_393 | -
Pantetheine-phosphate adenylyltransferase | ATP + H+ + Pantetheine 4'-phosphate => Dephospho-CoA + Diphosphate | cytosol | 2.7.7.3 | k141_44_574 | -
Dephospho-CoA kinase | ATP + Dephospho-CoA => ADP + CoA + H+ | cytosol | 2.7.1.24 | k141_42_205 | -
L-aspartate oxidase | L-Aspartate + Ubiquinone-8 => H+ + Iminoaspartate + Ubiquinol-8 | cytosol | - | k141_44_375 | -
L-aspartate oxidase | L-Aspartate + Fumarate => H+ + Iminoaspartate + Succinate | cytosol | 1.5.99 | k141_44_375 | -
L-aspartate oxidase | L-Aspartate + O2 => Hydrogen peroxide + H+ + Iminoaspartate | cytosol | 1.4.3.16 | k141_44_375 | -
Chorismate pyruvate lyase | Chorismate => 4-Hydroxybenzoate + Pyruvate | cytosol | 4.1.3.40 | - | -
3,4-Dihydroxy-2-butanone-4-phosphate synthase | D-Ribulose 5-phosphate => 3,4-dihydroxy-2-butanone 4-phosphate + Formate | cytosol | 4.1.99.12 | k141_57_144 | -
Riboflavin synthase | 4-(1-D-Ribitylamino)-5-aminouracil + 3,4-dihydroxy-2-butanone 4-phosphate => 6,7-Dimethyl-8-(1-D-ribityl)lumazine + 2 H2O + Phosphate | cytosol | 2.5.1.78, 2.5.1.9 | k141_44_307 or k141_46_52 or (k141_44_307 and k141_46_52) | -
Riboflavin synthase | 2 6,7-Dimethyl-8-(1-D-ribityl)lumazine => 4-(1-D-Ribitylamino)-5-aminouracil + Riboflavin C17H20N4O6 | cytosol | 2.5.1.9 | k141_44_307 or k141_46_52 or (k141_44_307 and k141_46_52) | -
Riboflavin kinase | ATP + Riboflavin C17H20N4O6 => ADP + FMN C17H19N4O9P + H+ | cytosol | 2.7.1.26 | k141_46_9 or k141_57_28 | -
FMN adenylyltransferase | ATP + FMN C17H19N4O9P + H+ => FAD + Diphosphate | cytosol | 2.7.7.2 | k141_46_9 or k141_57_28 | -
FMN reductase | FMN C17H19N4O9P + H+ + NADH => Reduced FMN + NAD+ | cytosol | 1.5.1.-, 1.5.1.36, 1.5.1.39, 1.5.1.41, 1.5.1.42 | k141_64_271 | -
FMN reductase | FMN C17H19N4O9P + H+ + NADPH => Reduced FMN + NADP+ | cytosol | 1.5.1.-, 1.5.1.38, 1.5.1.39 | k141_57_111 or k141_64_271 | -
Erythrose 4-phosphate dehydrogenase | D-Erythrose 4-phosphate + H2O + NAD+ <=> 4-Phospho-D-erythronate + 2 H+ + NADH | cytosol | 1.2.1.72 | k141_44_494 | -
Erythronate 4-phosphate (4per) dehydrogenase | 4-Phospho-D-erythronate + NAD+ <=> H+ + NADH + 2-Oxo-3-hydroxy-4-phosphobutanoate | cytosol | 1.1.1.290 | k141_57_116 or k141_8_41 | -
GDP diphosphokinase | ATP + GDP => AMP + H+ + Guanosine 3',5'-bis(diphosphate) | cytosol | 2.7.6.5 | k141_57_195 or k141_64_213 | -
Guanosine-3',5'-bis(diphosphate) 3'-diphosphatase | H2O + Guanosine 3',5'-bis(diphosphate) => GDP + Diphosphate | cytosol | 3.1.7.2 | k141_57_195 or k141_57_63 | -
Glutathione oxidoreductase | Oxidized glutathione + H+ + NADPH <=> 2 Reduced glutathione + NADP+ | cytosol | 1.8.1.7 | k141_34_1 | -
Glutathione hydralase (periplasmic) | Reduced glutathione + H2O => Cys Gly + L-Glutamate | periplasm | 3.4.19.13 | - | -
GTP cyclohydrolase I | GTP + H2O => 2-Amino-4-hydroxy-6-(erythro-1,2,3-trihydroxypropyl)dihydropteridine triphosphate + Formate + H+ | cytosol | 3.5.4.16 | k141_32_102 | -
Dihydroneopterin triphosphate pyrophosphatase | 2-Amino-4-hydroxy-6-(erythro-1,2,3-trihydroxypropyl)dihydropteridine triphosphate + H2O => Dihydroneopterin monophosphate + H+ + Diphosphate | cytosol | 3.6.1.67 | k141_12_20 or k141_44_93 or k141_8_9 | -
Dihydroneopterin monophosphate dephosphorylase | Dihydroneopterin monophosphate + H2O => Dihydroneopterin + Phosphate | cytosol | 3.6.1.- | k141_12_20 or k141_39_29 or k141_44_93 or k141_8_9 | -
Dihydroneopterin aldolase reversible | Dihydroneopterin <=> 6-hydroxymethyl dihydropterin + Glycolaldehyde | cytosol | 4.1.2.25 | k141_43_1 | -
6-hydroxymethyl-dihydropterin pyrophosphokinase | 6-hydroxymethyl dihydropterin + ATP => 6-hydroxymethyl-dihydropterin pyrophosphate + AMP + H+ | cytosol | 2.7.6.3 | k141_32_30 | -
GTP cyclohydrolase II (25drapp) | GTP + 3 H2O => 2,5-Diamino-6-(ribosylamino)-4-(3H)-pyrimidinone 5'-phosphate + Formate + 2 H+ + Diphosphate | cytosol | 3.5.4.25 | k141_57_144 | -
Diaminohydroxyphosphoribosylaminopryrimidine deaminase (25drapp) | 2,5-Diamino-6-(ribosylamino)-4-(3H)-pyrimidinone 5'-phosphate + H2O + H+ => 5-Amino-6-(5'-phosphoribosylamino)uracil + Ammonium | cytosol | 3.5.4.26 | - | -
5-amino-6-(5-phosphoribosylamino)uracil reductase | 5-Amino-6-(5'-phosphoribosylamino)uracil + H+ + NADPH => 5-Amino-6-(5'-phosphoribitylamino)uracil + NADP+ | cytosol | 1.1.1.193 | k141_48_35 | -
Pyrimidine phosphatase | 5-Amino-6-(5'-phosphoribitylamino)uracil + H2O => 4-(1-D-Ribitylamino)-5-aminouracil + Phosphate | cytosol | 3.1.3.-, 3.1.3.104 | k141_44_307 and k141_46_52 | -
GTP diphosphokinase | ATP + GTP => AMP + Guanosine 3'-diphosphate 5'-triphosphate + H+ | cytosol | 2.7.6.5 | k141_57_195 or k141_64_213 | -
Guanosine 3'-diphosphate 5'-triphosphate 3'-diphosphatase | Guanosine 3'-diphosphate 5'-triphosphate + H2O => GTP + Diphosphate | cytosol | 3.1.7.2 | k141_57_195 or k141_57_63 | -
Isochorismate synthase | Chorismate <=> Isochorismate | cytosol | 5.4.4.2 | - | -
L threonine kinase | ATP + L-Threonine => ADP + H+ + L-Threonine O-3-phosphate | cytosol | 2.7.1.177 | k141_57_217 | -
3-methyl-2-oxobutanoate hydroxymethyltransferase | 3-Methyl-2-oxobutanoate + H2O + 5,10-Methylenetetrahydrofolate => 2-Dehydropantoate + 5,6,7,8-Tetrahydrofolate | cytosol | 2.1.2.11 | k141_39_16 | -
2-dehydropantoate 2-reductase | 2-Dehydropantoate + H+ + NADPH => NADP+ + (R)-Pantoate | cytosol | 1.1.1.169 | k141_0_35 | -
NAD diphosphatase | H2O + NAD+ => AMP + 2 H+ + NMN | cytosol | 3.6.1.22, 3.6.1.9 | k141_42_160 or k141_45_3 | -
Nicotinamide-nucleotide adenylyltransferase | ATP + H+ + NMN => NAD+ + Diphosphate | cytosol | 2.7.7.1, 2.7.7.18 | k141_57_162 | -
Nicotinamide-nucleotide amidase | H2O + NMN => Ammonium + Nicotinate D-ribonucleotide | cytosol | 3.5.1.42 | k141_8_39 | -
NAD kinase | ATP + NAD+ => ADP + H+ + NADP+ | cytosol | 2.7.1.23 | k141_55_45 | -
NAD nucleosidase | H2O + NAD+ => ADPribose + H+ + Nicotinamide | cytosol | 3.2.2.5, 3.2.2.6, 3.5.1.- | - | -
NAD synthase (nh3) | ATP + Deamino-NAD+ + Ammonium => AMP + H+ + NAD+ + Diphosphate | cytosol | 6.3.1.5, 6.3.5.1 | k141_12_44 or k141_34_35 | -
4-amino-2-methyl-5-phosphomethylpyrimidine synthetase | 5-amino-1-(5-phospho-D-ribosyl)imidazole + H2O + NAD+ => 4-Amino-2-methyl-5-phosphomethylpyrimidine + 2 Formate + 3 H+ + NADH | cytosol | - | - | -
Phosphomethylpyrimidine kinase | 4-Amino-2-methyl-5-phosphomethylpyrimidine + ATP => 2-Methyl-4-amino-5-hydroxymethylpyrimidine diphosphate + ADP | cytosol | 2.7.4.7 | - | -

Subsystem: Cofactor and Prosthetic Group Biosynthesis